Model Exported from COBRA Toolbox (emilpaulitz/PCM): MetaCyc:Calvin-Benson-Bassham cycle
Organism: Arabidopsis thaliana
11 reactions and 46 genes.

reaction | equation | compartment | EC | gene rule | PMID
R00762: D-Fructose-1,6-bisphosphate 1-phosphohydrolase | H2O, water + Fructose 1,6-bisphosphate => Orthophosphate + 2 H+, proton + D-Fructose 6-phosphate | chloroplast | 3.1.3.11 | H0E87_026665 or lcl_JACEGQ020000016.1_prot_KAH8484982.1_370 | -
R01063: D-glyceraldehyde-3-phosphate:NADP+ oxidoreductase (phosphorylating) | Nicotinamide adenine dinucleotide phosphate - reduced + H+, proton + 3-Phospho-D-glyceroyl phosphate => Nicotinamide adenine dinucleotide phosphate + Orthophosphate + Glyceraldehyde 3-phosphate | chloroplast | 1.2.1.13, 1.2.1.59 | ((lcl_JACEGQ020000005.1_prot_KAH8509764.1_2711 or lcl_JACEGQ020000014.1_prot_KAH8489320.1_1539) and (lcl_JACEGQ020000002.1_prot_KAH8514977.1_86 or lcl_JACEGQ020000005.1_prot_KAH8509763.1_2710 or lcl_JACEGQ020000005.1_prot_KAH8509764.1_2711)) or ((lcl_JACEGQ020000002.1_prot_KAH8514977.1_86 or lcl_JACEGQ020000005.1_prot_KAH8509763.1_2710 or lcl_JACEGQ020000005.1_prot_KAH8509764.1_2711) and (lcl_JACEGQ020000002.1_prot_KAH8517988.1_2581 or lcl_JACEGQ020000005.1_prot_KAH8509764.1_2711 or lcl_JACEGQ020000014.1_prot_KAH8489320.1_1539)) | -
R01015: D-glyceraldehyde-3-phosphate aldose-ketose-isomerase | Glyceraldehyde 3-phosphate <=> Dihydroxyacetone phosphate | chloroplast | 5.3.1.1 | H0E87_008227 or H0E87_017192 | -
R01068: D-fructose-1,6-bisphosphate D-glyceraldehyde-3-phosphate-lyase (glycerone-phosphate-forming) | Fructose 1,6-bisphosphate <=> 4 H+, proton + Dihydroxyacetone phosphate + Glyceraldehyde 3-phosphate | chloroplast | 4.1.2.13 | H0E87_008253 or H0E87_014823 or H0E87_015789 or H0E87_017217 or H0E87_019042 or lcl_JACEGQ020000004.1_prot_KAH8510639.1_813 or lcl_JACEGQ020000007.1_prot_KAH8503698.1_1518 or lcl_JACEGQ020000008.1_prot_KAH8500688.1_1108 or lcl_JACEGQ020000009.1_prot_KAH8498202.1_515 or lcl_JACEGQ020000010.1_prot_KAH8496104.1_1196 | -
R01067: D-Fructose 6-phosphate:D-glyceraldehyde-3-phosphate glycolaldehyde transferase | D-Fructose 6-phosphate + Glyceraldehyde 3-phosphate <=> 2 H+, proton + Xylulose 5-phosphate + Erythrose 4-phosphate | chloroplast | 2.2.1.1 | H0E87_004862 or H0E87_019839 or H0E87_024213 or lcl_JACEGQ020000002.1_prot_KAH8516668.1_1779 or lcl_JACEGQ020000014.1_prot_KAH8488457.1_676 | -
R01529: D-Ribulose-5-phosphate 3-epimerase | Ribulose 5-phosphate <=> Xylulose 5-phosphate | chloroplast | 5.1.3.1 | H0E87_025914 or lcl_JACEGQ020000015.1_prot_KAH8487119.1_929 or lcl_JACEGQ020000015.1_prot_KAH8487120.1_930 | -
R01829: sedoheptulose 1,7-bisphosphate D-glyceraldehyde-3-phosphate-lyase | Sedoheptulose 1,7-bisphosphate <=> Dihydroxyacetone phosphate + Erythrose 4-phosphate | chloroplast | 4.1.2.13 | H0E87_008253 or H0E87_014823 or H0E87_015789 or H0E87_017217 or H0E87_019042 or lcl_JACEGQ020000004.1_prot_KAH8510639.1_813 or lcl_JACEGQ020000007.1_prot_KAH8503698.1_1518 or lcl_JACEGQ020000008.1_prot_KAH8500688.1_1108 or lcl_JACEGQ020000009.1_prot_KAH8498202.1_515 or lcl_JACEGQ020000010.1_prot_KAH8496104.1_1196 | -
R01845: Sedoheptulose 1,7-bisphosphate 1-phosphohydrolase | H2O, water + Sedoheptulose 1,7-bisphosphate => Orthophosphate + Sedoheptulose 7-phosphate | chloroplast | 3.1.3.11, 3.1.3.37 | lcl_JACEGQ020000008.1_prot_KAH8501456.1_1876 or lcl_JACEGQ020000008.1_prot_KAH8501457.1_1877 | -
Ru5PK_h: Ru5P kinase | Adenosine 5-triphosphate + Ribulose 5-phosphate => Adenosine 5-diphosphate + H+, proton + Ribulose 1,5-bisphosphate | chloroplast | 2.7.1.19 | H0E87_002561 or H0E87_006900 or lcl_JACEGQ020000001.1_prot_KAH8521567.1_3535 or lcl_JACEGQ020000003.1_prot_KAH8513815.1_1500 | -
R01512: ATP:3-phospho-D-glycerate 1-phosphotransferase | Adenosine 5-triphosphate + 3-Phosphoglycerate <=> Adenosine 5-diphosphate + 3-Phospho-D-glyceroyl phosphate | chloroplast | 2.7.2.3 | H0E87_016140 or H0E87_019441 or lcl_JACEGQ020000008.1_prot_KAH8501202.1_1622 or lcl_JACEGQ020000008.1_prot_KAH8501203.1_1623 or lcl_JACEGQ020000008.1_prot_KAH8501204.1_1624 or lcl_JACEGQ020000010.1_prot_KAH8496696.1_1788 or lcl_JACEGQ020000010.1_prot_KAH8496697.1_1789 or lcl_JACEGQ020000010.1_prot_KAH8496698.1_1790 | -
RBC_h: RuBisCO | H2O, water + CO2, carbon dioxide + Ribulose 1,5-bisphosphate => 2 H+, proton + 2 3-Phosphoglycerate + rubisco carboxylation/oxygenation constraint | chloroplast | 4.1.1.39 | (lcl_NC_040929.1_prot_YP_009555905.1_29 and RBCS1A) or (lcl_NC_040929.1_prot_YP_009555905.1_29 and RBCS3B) or (lcl_NC_040929.1_prot_YP_009555905.1_29 and RBCS2B) or (lcl_NC_040929.1_prot_YP_009555905.1_29 and RBCS1B) | -

Genes: H0E87_026665, lcl_JACEGQ020000016.1_prot_KAH8484982.1_370, H0E87_008227, H0E87_017192, lcl_JACEGQ020000005.1_prot_KAH8509764.1_2711, lcl_JACEGQ020000014.1_prot_KAH8489320.1_1539, lcl_JACEGQ020000002.1_prot_KAH8514977.1_86, lcl_JACEGQ020000005.1_prot_KAH8509763.1_2710, lcl_JACEGQ020000002.1_prot_KAH8517988.1_2581, H0E87_004862, H0E87_019839, H0E87_024213, lcl_JACEGQ020000002.1_prot_KAH8516668.1_1779, lcl_JACEGQ020000014.1_prot_KAH8488457.1_676, H0E87_008253, H0E87_014823, H0E87_015789, H0E87_017217, H0E87_019042, lcl_JACEGQ020000004.1_prot_KAH8510639.1_813, lcl_JACEGQ020000007.1_prot_KAH8503698.1_1518, lcl_JACEGQ020000008.1_prot_KAH8500688.1_1108, lcl_JACEGQ020000009.1_prot_KAH8498202.1_515, lcl_JACEGQ020000010.1_prot_KAH8496104.1_1196, H0E87_016140, H0E87_019441, lcl_JACEGQ020000008.1_prot_KAH8501202.1_1622, lcl_JACEGQ020000008.1_prot_KAH8501203.1_1623, lcl_JACEGQ020000008.1_prot_KAH8501204.1_1624, lcl_JACEGQ020000010.1_prot_KAH8496696.1_1788, lcl_JACEGQ020000010.1_prot_KAH8496697.1_1789, lcl_JACEGQ020000010.1_prot_KAH8496698.1_1790, H0E87_025914, lcl_JACEGQ020000015.1_prot_KAH8487119.1_929, lcl_JACEGQ020000015.1_prot_KAH8487120.1_930, lcl_JACEGQ020000008.1_prot_KAH8501456.1_1876, lcl_JACEGQ020000008.1_prot_KAH8501457.1_1877, lcl_NC_040929.1_prot_YP_009555905.1_29, RBCS1A, RBCS3B, RBCS2B, RBCS1B, H0E87_002561, H0E87_006900, lcl_JACEGQ020000001.1_prot_KAH8521567.1_3535, lcl_JACEGQ020000003.1_prot_KAH8513815.1_1500